SRR9220114.asm1 (Gibbons-Lab/2021_microbiome_course_data), a genome-scale metabolic model of an organism or community that the file does not name: subsystems with one or two reactions
The model file names no subsystems; reactions are grouped by the subsystem or pathway that their identifiers have in BiGG, VMH, KEGG or MetaCyc, so a group may be only a fragment of its pathway.

Alternate Carbon
- H+ + L-Lactaldehyde + NADPH ⇌ 1,3-Propanediol + NADP+ in the cytosol. 1,3-propanediol dehydrogenase, encoded by k141_138_23.

Pantothenate and CoA biosynthesis
- 2-Dehydropantoate ⇌ 3-Methyl-2-oxobutanoate + Formaldehyde in the cytosol. 2-dehydropantoate formaldehyde-lyase (3-methyl-2-oxobutanoate-forming) (EC 2.1.2.11, 4.1.2.12), encoded by k141_303_2.
- Beta-Alanine + ATP + (R)-Pantoate → AMP + H+ + (R)-Pantothenate + Diphosphate in the cytosol. Pantoate---beta-alanine ligase (EC 6.3.2.1), encoded by k141_303_3.

Ubiquinone and other terpenoid-quinone biosynthesis
- 2-Oxoglutarate + H+ + Isochorismate ⇌ 2-Succinyl-6-hydroxy-2,4-cyclohexadiene-1-carboxylate + CO2 + Pyruvate in the cytosol. 2 succinyl 6 hydroxy 2 4 cyclohexadiene 1 carboxylate synthase (EC 2.2.1.9, 2.5.1.64, 4.1.1.71, 4.1.3.-, 4.2.99.20), encoded by k141_150_80.
- All-trans-Heptaprenyl diphosphate + Isopentenyl diphosphate → All-trans-Octaprenyl diphosphate + Diphosphate in the cytosol. R05611, encoded by k141_91_36.

Alanine, aspartate and glutamate metabolism
- 2-Oxoglutarate + Beta-Alanine ⇌ L-Glutamate + Malonate semialdehyde in the cytosol. 3-Aminopropanoate 2-oxoglutarate aminotransferase, encoded by k141_314_53 or k141_74_5.

Aromatic Compounds Degradation, B Ketoadipate pathway
- 3-Oxoadipate + Succinyl-CoA → 3-Oxoadipyl-CoA + Succinate in the cytosol. 3-oxoadipate CoA-transferase (EC 2.8.3.6), encoded by k141_150_31 and k141_150_32.

Benzoate degradation
- CoA + 3-Oxoadipyl-CoA → Acetyl-CoA + Succinyl-CoA in the cytosol. 3-oxoadipyl-CoA thiolase (EC 2.3.1.16, 2.3.1.174), encoded by k141_311_29 or k141_78_90.

Urea cycle and metabolism of amino groups
- 4-Aminobutanal + H2O + NADP+ ⇌ 4-Aminobutanoate + 2 H+ + NADPH in the cytosol. 4-Aminobutyraldehyde:NAD+ oxidoreductase (EC 1.2.1.3), encoded by k141_290_13.

Cofactor and Prosthetic Group Biosynthesis, Thiamine Metabolism
- 4-Hydroxy-benzyl alcohol + NAD+ ⇌ 4-Hydroxybenzaldehyde + H+ + NADH in the cytosol. 4 hydroxy benzyl alcohol dehydrogenase, no gene assigned.

PHB byosynthesis
- Acetoacetyl-CoA + H+ + NADPH ⇌ (R)-3-Hydroxybutyryl-CoA + NADP+ in the cytosol. Acetoacetyl CoA reductase (EC 1.1.1.36), encoded by k141_273_4.

Aminosugars metabolism
- N-Acetyl-D-glucosamine 6-phosphate ⇌ N-Acetyl-D-glucosamine 1-phosphate in the cytosol. Phosphoacetylglucosamine mutase (EC 5.4.2.3), encoded by k141_91_47.

Amino acid metabolism: Valine, Leucine and Isoleucine biosynthesis
- 2-(alpha-Hydroxyethyl)thiamine diphosphate + Pyruvate → (S)-2-Acetolactate + Thiamine diphosphate in the cytosol. Acetolactate synthase (step 2), encoded by k141_303_23 or k141_342_33 or k141_342_34.

Alternate Carbon, Butanediol Metabolism
- R Acetoin + CoA + NAD+ → Acetaldehyde + Acetyl-CoA + H+ + NADH in the cytosol. Acetoin dehydrogenase, encoded by k141_303_21 or k141_308_40.

Vitamins & Cofactor Biosynthesis
- Adenosyl cobinamide + H2O ⇌ Adenosyl-cobyric acid + 1-Aminopropan-2-ol in the cytosol. MNXR85327 (EC 3.5.1.90), no gene assigned.

Thiamine metabolism
- 5-amino-1-(5-phospho-D-ribosyl)imidazole + 2 H+ → 4-Amino-5-hydroxymethyl-2-methylpyrimidine + Glycolaldehyde + Phosphate in the cytosol. 4 amino 5 hydroxymethyl 2 methylpyrimidine synthetase, encoded by k141_212_15.
- L-Cysteine + 1-deoxy-D-xylulose + Oxidized ferredoxin + L-Tyrosine → 4-Hydroxy-benzyl alcohol + 4-Methyl-5-(2-hydroxyethyl)-thiazole + CO2 + Reduced ferredoxin + H2O + 2 H+ + Ammonium + Pyruvate in the cytosol. Thiazole synthesis from xylulose, encoded by k141_212_11.

Coenzymes and prosthetic groups
- 5-amino-1-(5-phospho-D-ribosyl)imidazole + H2O → 4-Amino-5-hydroxymethyl-2-methylpyrimidine + Glycolaldehyde + 0.5 O2 + Phosphate in the cytosol. 4 amino 5 hydroxymethyl 2 methylpyrimidine synthetase, encoded by k141_212_15.
- Dethiobiotin + 2 Sulfur → Biotin + Hydrogen sulfide in the cytosol. Biotin synthase (EC 2.8.1.6), encoded by k141_264_27.

IMP Biosynthesis
- 5-amino-1-(5-phospho-D-ribosyl)imidazole + CO2 ⇌ 5-amino-1-(5-phospho-D-ribosyl)imidazole-4-carboxylate + H+ in the cytosol. Phosphoribosylaminoimidazole carboxylase (EC 4.1.1.21), encoded by k141_139_10 or (k141_139_10 and k141_139_11).

Stickland Reaction
- (S)-3-Methyl-2-oxopentanoate + L-Glutamate ⇌ 2-Oxoglutarate + L-Isoleucine in the cytosol. Branched-chain-amino-acid transaminase, encoded by k141_78_6.
- 2-Oxoglutarate + D-Alanine ⇌ D-Glutamate + Pyruvate in the cytosol. D-alanine transaminase (EC 2.6.1.21), encoded by k141_42_80 or k141_78_6.

Ubiquinone Biosynthesis
- 2-Demethylmenaquinone 8 + S-Adenosyl-L-methionine + H+ → S-Adenosyl-L-homocysteine + Menaquinol 8 in the cytosol. S-adenosylmethione:2-demthylmenaquinone methyltransferase (menaquinone 8), encoded by k141_78_80.

beta-Alanine metabolism
- L-Carnosine + H2O → Beta-Alanine + L-Histidine in the cytosol. Nalpha-(beta-alanyl)-L-histidine hydrolase IR, encoded by k141_287_24.
- Beta-Alanine + Pyruvate ⇌ L-Alanine + Malonate semialdehyde in the cytosol. B alanine pyruvate aminotransferase (EC 2.6.1.18), encoded by k141_264_26.

Cofactor and Prosthetic Group Biosynthesis, Pantothenate and CoA Biosynthesis
- ATP + H+ + Pantetheine 4'-phosphate → Dephospho-CoA + Diphosphate in the cytosol. ATP:pantetheine-4'-phosphate adenylyltransferase (EC 2.7.7.3), encoded by k141_318_32.

Urea cycle/amino group metabolism
- L-Arginine + H2O → Ornithine + Urea in the cytosol. Arginase (EC 3.5.3.1), encoded by k141_25_34.

ARG transport
- L-Arginine [extracellular space] + Ornithine [cytosol] ⇌ L-Arginine [cytosol] + Ornithine [extracellular space]. Arginine/ornithine antiporter, encoded by k141_172_7.

Alternate Carbon and Nitrogen source, Ectoine Metabolism
- L-2,4-Diaminobutanoate + 2-Oxoglutarate + H+ ⇌ L-Aspartate 4-semialdehyde + L-Glutamate in the cytosol. DABA aminotransferase, encoded by k141_314_53.
- L-Aspartate 4-semialdehyde + H2O + NADP+ → L-Aspartate + 2 H+ + NADPH in the cytosol. L aspartate semialdehyde dehydrogenase  NADP, encoded by k141_74_4.

ROS Detoxification
- 2 Hydrogen peroxide → 2 H2O + O2 in the cytosol. Catalase (EC 1.11.1.21, 1.11.1.6), encoded by k141_42_40 or k141_4_48.
- 2 H+ + 2 Superoxide anion → Hydrogen peroxide + O2 in the cytosol. Superoxide dismutase (EC 1.15.1.1), encoded by k141_293_39 or k141_4_9.

Glycerolipid Synthesis
- CDP-Diacylglycerol Hp specific + H2O → CMP + 2 H+ + Phosphatidic acid Hp specific in the cytosol. CDAPPA HP (EC 3.6.1.26), encoded by k141_4_20.
- CTP + H+ + Phosphatidic acid Hp specific ⇌ CDP-Diacylglycerol Hp specific + Diphosphate in the cytosol. DASYN HP (EC 2.7.7.41), encoded by k141_1_3.

Other Amino Acid Metabolism
- Choline + NAD+ → Betaine aldehyde + H+ + NADH in the cytosol. Choline dehydrogenase (EC 1.1.1.1), encoded by k141_102_47 or k141_290_11.
- H+ + Ammonium hydroxide ⇌ H2O + Ammonium in the cytosol. NH4OH dissociation, no gene assigned.

Other function
- Choline + FAD → Betaine aldehyde + FADH2 in the cytosol. Choline dehydrogenase  FAD dependent (EC 1.1.99.1), encoded by k141_190_168.

Carbon metabolism
- Carbon monoxide + 2 Oxidized ferredoxin + H2O ⇌ CO2 + 2 Reduced ferredoxin + 2 H+ in the cytosol. MNXR26399, encoded by k141_304_5 and k141_304_7.

Sulfite metabolism
- Hydrogen cyanide + Thiosulfate → H+ + Sulfite + Thiocyanate in the cytosol. Cyanide sulfurtransferase (EC 2.8.1.1), encoded by k141_147_68 or k141_190_82 or k141_42_66 or k141_74_11.
- Mercaptopyruvate + Sulfite → Pyruvate + Thiosulfate in the cytosol. 3-Mercaptopyruvate:Cyanide Sulfurtransferase, encoded by k141_42_66.

UTP/CTP de novo Synthesis
- (S)-Dihydroorotate + Menaquinone 6 → Menaquinol 6 + Orotate in the cytosol. DHORD3 (EC 1.3.3.1), encoded by k141_284_180.

Alternate Carbon, Ascorbate and Aldarate Metabolism
- 2,5-diketo-D-gluconate + H+ + NADPH → 2-Dehydro-D-gluconate + NADP+ in the cytosol. 2 5 diketo D gluconate reductase, encoded by k141_109_6.

Pyrimidine catabolism
- 5,6-dihydrouracil + NADP+ ⇌ H+ + NADPH + Uracil in the cytosol. Dihydrouracil dehydrogenase (NADP) (EC 1.3.1.2), encoded by k141_227_14 or (k141_227_14 and k141_91_10).

Methionine Salvage
- 2,3-diketo-5-methylthio-1-phosphopentane + H2O → 1,2-Dihydroxy-5-(methylthio)pent-1-en-3-one + Phosphate in the cytosol. Enolase-phosphatase E1 (EC 3.1.3.77), no gene assigned.

Methane metabolism
- Formate + NAD+ → CO2 + NADH in the cytosol. Formate dehydrogenase (EC 1.2.1.2), encoded by k141_140_87 or k141_141_1 or k141_147_30 or k141_172_24 or k141_201_39 or k141_42_9 or (k141_141_1 and k141_243_7) or (k141_243_10 and k141_243_11 and k141_243_12 and k141_243_9).

Photosynthesis
- 2 Reduced ferredoxin + H+ + NADP+ ⇌ 2 Oxidized ferredoxin + NADPH in the cytosol. Ferredoxin---NADP+ reductase (EC 1.18.1.2), encoded by k141_308_38 or (k141_284_178 and k141_308_38).

Cholesterol metabolism
- Farnesyl diphosphate + Isopentenyl diphosphate → Geranylgeranyl diphosphate + Diphosphate in the cytosol. Farnesyltranstransferase (EC 2.5.1.29), encoded by k141_117_26 or k141_37_39 or k141_91_36.

Putative Transporters
- D-Glucarate [extracellular space] + H+ [extracellular space] → D-Glucarate [cytosol] + H+ [cytosol]. D-glucarate transport via proton symport, reversible, encoded by k141_311_87.
- 4-Aminobutanoate [cytosol] + L-Glutamate [extracellular space] ⇌ 4-Aminobutanoate [extracellular space] + L-Glutamate [cytosol]. 4-aminobutyrate/glutamate antiport, encoded by k141_56_2.

Glucan Metabolism
- Beta-1,3/1,4-glucan (Barley, n=4, Glc beta1->3,4 Glc) + 3 H2O → 4 D-Glucose in the cytosol. Glucan hydrolysis by beta-1,4- and beta-1,3 glucosidase, encoded by k141_272_17.
- Beta-1,3/1,4-glucan (Barley, n=6, Glc beta1->3,4 Glc) + 5 H2O → 6 D-Glucose in the cytosol. Glucan hydrolysis by beta-1,4- and beta-1,3 glucosidase, encoded by k141_272_17.

Calvin cycle/Pentose phosphate pathway
- (R)-S-Lactoylglutathione ⇌ Reduced glutathione + Methylglyoxal in the cytosol. Glyoxalase I; Ni-dependent (EC 4.4.1.5), encoded by k141_293_44.

Hydrogen production
- H+ + NADPH ⇌ Hydrogen + NADP+ in the cytosol. Bidirectional [NiFe] Hydrogenase (EC 1.12.1.3, 1.12.1.5), encoded by k141_150_96 and k141_284_153.

Phenylacetyl-CoA pathway
- (3S)-3-Hydroxyadipyl-CoA → Hydrogen + 3-Oxoadipyl-CoA in the cytosol. 3-hydroxyadipyl-CoA dehydrogenase, encoded by k141_145_5.

Teichoic acid biosynthesis
- All trans Hexaprenyl diphosphate + Isopentenyl diphosphate → All-trans-Heptaprenyl diphosphate + Diphosphate in the cytosol. Trans-hexaprenyltranstransferase (EC 2.5.1.-), encoded by k141_91_36.

Tyrosine metabolism
- 2-Hydroxyhepta-2-4-dienedioate ⇌ 2-Oxohept-3-ene-1,7-dioate in the cytosol. 2-hydroxyhepta-2,4-diene-1,7-dioate isomerase, encoded by k141_22_11.
- 2-Oxohept-3-ene-1,7-dioate + H2O → 2,4-Dihydroxyhept-2-enedioate in the cytosol. 2-oxo-hept-3-ene-1,7-dioate hydratase (EC 4.2.1.-), encoded by k141_291_9.

Transport of unknown mechanism
- Isobutanol [cytosol] → Isobutanol [extracellular space]. IBTOLt, no gene assigned.
- Phosphate [cytosol] → Phosphate [extracellular space]. Inorganic phosphate exchange, diffusion, encoded by k141_138_2.

Citrate cycle (TCA cycle)
- Isocitrate + NAD+ ⇌ 2-Oxoglutarate + CO2 + NADH in the cytosol. Isocitrate dehydrogenase (NAD) (EC 1.1.1.286, 1.1.1.41), encoded by k141_284_5.

Fatty acid elongation
- Acetyl-CoA + 20 H+ + 7 Malonyl CoA + 14 NADPH → 7 CO2 + 8 CoA + 6 H2O + Hexadecanoate (n-C16:0) + 14 NADP+ in the cytosol. B-ketoacyl synthetase (palmitate, n-C16:0) (EC 2.3.1.41, 2.3.1.85), encoded by k141_102_13 or (k141_284_49 and k141_284_53) or (k141_284_49 and k141_284_51 and k141_284_52 and k141_314_35) or (k141_284_49 and k141_284_51 and k141_284_52 and k141_284_53 and k141_293_78 and k141_37_46).

Laminarine Metabolism
- H2O + Laminaribiose → 2 D-Glucose in the cytosol. Laminaribiase, encoded by k141_272_17.

Cofactor and Prosthetic Group Biosynthesis, Terpenoid backbone biosynthesis
- 2-C-methyl-D-erythritol 4-phosphate + CTP + H+ → 4-(cytidine 5'-diphospho)-2-C-methyl-D-erythritol + Diphosphate in the cytosol. 2-C-methyl-D-erythritol 4-phosphate cytidylyltransferase, encoded by k141_74_93.

Inositol phosphate metabolism
- D-Glucose 6-phosphate → 1D-myo-Inositol 1-phosphate in the cytosol. Myo Inositol 1 phosphate synthase (EC 5.5.1.4), encoded by k141_163_3.

1 2 Propanediol Catabolism
- CoA + NAD+ + Propanal → H+ + NADH + Propanoyl-CoA in the cytosol. Methylmalonate-semialdehyde dehydrogenase (propanol) (EC 1.2.1.87), encoded by k141_153_12 or k141_291_10 or k141_292_43.

Inositol Metabolism
- CoA + Malonate semialdehyde + NAD+ → Acetyl-CoA + CO2 + NADH in the cytosol. Methylmalonate-semialdehyde dehydrogenase (malonic semialdehyde) (EC 1.2.1.18, 1.2.1.27), encoded by k141_153_12 or k141_292_43.

Mannitol Metabolism
- D-Mannitol + NAD+ → D-Fructose + H+ + NADH in the cytosol. Mannitol dehydrogenase (fructose) (EC 1.1.1.11, 1.1.1.67), encoded by k141_185_54.
- D-Mannitol + NAD+ ⇌ H+ + D-Mannose + NADH in the cytosol. Mannitol dehydrogenase (EC 1.1.1.255), encoded by k141_185_54.

Cofactor biosynthesis: Folate biosynthesis
- 2 H+ + 5,10-Methylenetetrahydrofolate + NADPH → 5-Methyltetrahydrofolate + NADP+ in the cytosol. 5, 10 methylenetetrahydrofolate reductase NADPH (EC 1.5.1.20), encoded by k141_103_10.

Nitrite metabolism
- Reduced ferredoxin + 2 H+ + Nitrate → Oxidized ferredoxin + H2O + Nitrite in the cytosol. NAR_syn_2, encoded by k141_172_24.
- Nitrate + Reduced thioredoxin → H2O + Nitrite + Oxidized thioredoxin in the cytosol. NTRARz, encoded by k141_251_22.

Other
- H+ + Ammonia ⇌ Ammonium in the cytosol. Ammomnium proton dissociation, spontaneous (no gene).

NO3 transport
- Nitrate [extracellular space] ⇌ Nitrate [cytosol]. Nitrate transport, extracellular, encoded by k141_150_42 or k141_150_61.

Biomass and maintenance functions
- ATP + H2O → ADP + H+ + Phosphate in the cytosol. Nucleoside-triphosphatase (ATP) (EC 3.6.1.15, 3.6.1.3, 3.6.1.5, 3.6.1.8, 3.6.3.1, 3.6.3.10, 3.6.3.11, 3.6.3.12, 3.6.3.14, 3.6.3.15, 3.6.3.16, 3.6.3.17, 3.6.3.18, 3.6.3.19, 3.6.3.2, 3.6.3.20, 3.6.3.21, 3.6.3.22, 3.6.3.23, 3.6.3.24, 3.6.3.25, 3.6.3.26, 3.6.3.27, 3.6.3.28, 3.6.3.29, 3.6.3.3, 3.6.3.30, 3.6.3.31, 3.6.3.32, 3.6.3.33, 3.6.3.34, 3.6.3.35, 3.6.3.36, 3.6.3.37, 3.6.3.38, 3.6.3.39, 3.6.3.4, 3.6.3.40, 3.6.3.41, 3.6.3.42, 3.6.3.43, 3.6.3.44, 3.6.3.46, 3.6.3.47, 3.6.3.48, 3.6.3.49, 3.6.3.5, 3.6.3.50, 3.6.3.51, 3.6.3.52, 3.6.3.53, 3.6.3.54, 3.6.3.6, 3.6.3.7, 3.6.3.8, 3.6.3.9, 3.6.4.1, 3.6.4.10, 3.6.4.11, 3.6.4.12, 3.6.4.13, 3.6.4.2, 3.6.4.3, 3.6.4.4, 3.6.4.5, 3.6.4.6, 3.6.4.7, 3.6.4.8, 3.6.4.9), encoded by k141_140_2 or k141_342_101.
- ATP + H2O → ADP + H+ + Phosphate in the cytosol. ATP maintenance requirement (EC 3.6.1.15, 3.6.1.3, 3.6.1.5), no gene assigned.

Tryptophan metabolism
- 2 Oxoadipate + CoA + NAD+ → CO2 + Glutaryl-CoA mitochondria + NADH in the cytosol. ODH2E, encoded by k141_220_29.
- 2-Oxoglutarate + L-Tryptophan ⇌ L-Glutamate + Indolepyruvate in the cytosol. Tryptophan transaminase (EC 2.6.1.27), encoded by k141_148_4 or k141_150_103 or k141_251_27 or k141_82_19.

Porphyrin and chlorophyll metabolism
- Dihydrosirohydrochlorin + NADP+ → H+ + NADPH + Sirohydrochlorin in the cytosol. PC2DHG, encoded by k141_190_31.

Gluconeogenesis
- H+ + Lipoamide + Pyruvate → S-Acetyldihydrolipoamide + CO2 in the cytosol. Pyruvate dehydrogenase (lipoamide) (EC 1.2.4.1), encoded by k141_303_23 or (k141_220_28 and k141_303_23) or (k141_220_28 and k141_231_3 and k141_303_23).
- S-Acetyldihydrolipoamide + CoA ⇌ Acetyl-CoA + Dihydrolipoamide in the cytosol. Pyruvate dehydrogenase (dihydrolipoamide) reversible (EC 2.3.1.12, 2.3.1.168), encoded by k141_220_28 or k141_303_22.

Phenylalanine metabolism
- H2O + O2 + Phenethylamine → Hydrogen peroxide + Ammonium + Phenylacetaldehyde in the cytosol. Phenethylamine oxidase (EC 1.4.3.21, 1.4.3.22, 1.4.3.4, 1.4.3.6), no gene assigned.
- FAD + H2O + D-phenylalanine + 2 H+ → FADH2 + Ammonium + Phenylpyruvate in the cytosol. D Amino acid dehydrogenase  phe D, encoded by k141_22_21.

Aromatic Compounds Degradation, Phenylacetyl CoA Catabolom
- H2O + Phenethylamine + Pyrroloquinoline-quinone → Ammonium + Phenylacetaldehyde + Reduced pyrroloquinoline-quinone in the periplasm. Phenethylamine pqq  oxidoreductase  deaminating, no gene assigned.

Pyruvate metabolism/TCA Reactions
- Bicarbonate + Phosphoenolpyruvate → Oxaloacetate + Phosphate in the cytosol. Phosphoenolpyruvate carboxylase, encoded by k141_4_61.

Glyoxylate Biosynthesis
- L 1 Pyrroline 3 hydroxy 5 carboxylate + H2O + H+ ⇌ L 4 Hydroxyglutamate semialdehyde in the cytosol. PHCHGS, no gene assigned.

Aromatic Compounds Degradation, Homogentisate pathway
- O2 + L-Phenylalanine + Tetrahydromonapterin → Dihydromonapterin + H2O + L-Tyrosine in the cytosol. L Phenylalanine tetrahydrobiopterinoxygen oxidoreductase  Tetrahydromonapterin, no gene assigned.

Phosphonate and phosphate metabolism
- H2O + NAD+ + Phosphonate ⇌ 3 H+ + NADH + Phosphate in the cytosol. PHNO, encoded by k141_140_63 or k141_140_64.

CoA Biosynthesis
- D-4'-Phosphopantothenate + ATP + L-Cysteine → N-((R)-4-Phosphopantothenoyl)-L-cysteine + AMP + H+ + Diphosphate in the cytosol. 4'-Phosphopantothenate:L-cysteine ligase (EC 6.3.2.5), encoded by k141_318_27.

Amino acid metabolism: Proline and Arginine metabolism
- 2-Oxoglutarate + O2 + L-Proline → Trans 4 Hydroxy L proline + CO2 + Succinate in the cytosol. Prolyl 4-hydroxylase (EC 1.14.11.2), no gene assigned.

Translation
- Alpha-D-Ribose 5-phosphate + Uracil → H2O + Pseudouridine 5 phosphate in the cytosol. Pseudouridylate synthase, encoded by k141_284_58 or k141_39_2.

Vitamin B6 metabolism
- H+ + NADPH + Pyridoxal → NADP+ + Pyridoxine in the cytosol. Pyridoxine:NADP+ 4-oxidoreductase (EC 1.1.1.65), encoded by k141_117_28 or k141_42_79.

Raffinose Metabolism
- H2O + Raffinose → D-Fructose + Melibiose in the cytosol. Raffinose hydrolyzing enzyme (EC 3.2.1.26), no gene assigned.

siderophore biosynthesis
- Isochorismate → Pyruvate + Salicylate in the cytosol. Salicylate synthase (EC 4.2.99.21), encoded by k141_102_6.

superoxide radicals degradation
- 2 H+ + 2 Superoxide anion → Hydrogen peroxide + O2 in the periplasm. Superoxide dismutase (EC 1.15.1.1), encoded by k141_293_49.

FUM transport
- Fumarate [extracellular space] + Succinate [cytosol] ⇌ Fumarate [cytosol] + Succinate [extracellular space]. Succinate:fumarate antiporter, encoded by k141_140_25.

Sulfur Cysteine and methionine metabolism
- 6 Reduced ferredoxin + 8 H+ + Sulfite → 6 Oxidized ferredoxin + 3 H2O + Hydrogen sulfide in the cytosol. Ferredoxin-sulfite reductase (EC 1.8.7.1), encoded by k141_74_110.

Aminosugar metabolism
- H2O + UDP-N-acetyl-D-glucosamine ⇌ N-Acetyl-D-mannosamine + H+ + UDP in the cytosol. UDP-N-acetyl-D-glucosamine 2-epimerase (Hydrolysis) (EC 3.2.1.183, 5.1.3.14, 5.1.3.7), encoded by k141_240_51 or k141_240_56 or k141_78_21.
- UDP-N-acetyl-D-glucosamine ⇌ UDP-N-acetyl-D-galactosamine in the cytosol. UDP-N-acetylglucosamine 4-epimerase (EC 5.1.3.2, 5.1.3.7), encoded by k141_240_51 or k141_264_10.

UREA CYCLE
- H2O + 2 H+ + Urea → CO2 + 2 Ammonium in the cytosol. Urease (EC 3.5.1.5), encoded by k141_74_67.